AGORA2 Escherichia coli KTE175: Terpenoid backbone biosynthesis
Organism: Escherichia coli KTE175
20 reactions and 19 genes.

1. 1-deoxy-D-xylulose 5-phosphate synthase, EC 4.1.3.37
   Glyceraldehyde 3-phosphate + H+ + Pyruvate -> CO2 + 1-deoxy-D-xylulose 5-phosphate  (cytosol)
   Genes: 1181725.3.1053.peg
   MetaNetX MNXR55306

2. 1-deoxy-D-xylulose reductoisomerase, reversible, EC 1.1.1.267
   1-deoxy-D-xylulose 5-phosphate + H+ + NADPH <-> 2-C-methyl-D-erythritol 4-phosphate + NADP+  (cytosol)
   Genes: A135_RS20455 or WP_000811939.1
   MetaNetX MNXR1818

3. 2-C-methyl-D-erythritol 4-phosphate cytidylyltransferase, EC 2.7.7.60
   2-C-methyl-D-erythritol 4-phosphate + CTP + H+ -> 4-(cytidine 5-diphospho)-2-C-methyl-D-erythritol + Diphosphate  (cytosol)
   Genes: WP_000246149.1 or A135_RS05240 or WP_001546116.1 or A135_RS06790
   MetaNetX MNXR69431

4. 4-(cytidine 5-diphospho)-2-C-methyl-D-erythritol kinase, EC 2.7.1.148
   4-(cytidine 5-diphospho)-2-C-methyl-D-erythritol + ATP -> 2-phospho-4-(cytidine 5-diphospho)-2-C-methyl-D-erythritol + ADP + H+  (cytosol)
   Genes: A135_RS13910
   MetaNetX MNXR1102

5. 2-C-methyl-D-erythritol 2,4-cyclodiphosphate synthase, EC 4.6.1.12
   2-phospho-4-(cytidine 5-diphospho)-2-C-methyl-D-erythritol -> 2-C-methyl-D-erythritol 2,4-cyclodiphosphate + CMP  (cytosol)
   Genes: A135_RS06795 or WP_001219237.1
   MetaNetX MNXR3474

6. 2C-methyl-D-erythritol 2,4 cyclodiphosphate dehydratase, EC 1.17.7.1
   2-C-methyl-D-erythritol 2,4-cyclodiphosphate + NADH -> 1-hydroxy-2-methyl-2-(E)-butenyl 4-diphosphate + H2O + NAD+  (cytosol)
   Genes: A135_RS07835
   MetaNetX MNXR55700

7. 1-hydroxy-2-methyl-2-(E)-butenyl 4-diphosphate reductase (dmpp), EC 1.17.1.2
   1-hydroxy-2-methyl-2-(E)-butenyl 4-diphosphate + H+ + NADH -> Dimethylallyl diphosphate + H2O + NAD+  (cytosol)
   Genes: A135_RS21225 or WP_001166395.1
   MetaNetX MNXR68731

8. Dimethylallyl-diphosphate:aspulvinone-E dimethylallyltransferase
   Aspulvinone E + 2 Dimethylallyl diphosphate <-> Aspulvinone H + 2 Diphosphate  (cytosol)
   Genes: A135_RS23765

9. 4-hydroxy-3-methylbut-2-enyl diphosphate reductase (NADP), reversible, EC 1.17.1.2
   1-hydroxy-2-methyl-2-(E)-butenyl 4-diphosphate + H+ + NADPH <-> Dimethylallyl diphosphate + H2O + NADP+  (cytosol)
   Genes: WP_001166395.1 or A135_RS21225
   MetaNetX MNXR71767

10. dimethylallyl-diphosphate:leachianone-G 2-dimethylallyltransferase
   Dimethylallyl diphosphate + Leachianone G <-> Diphosphate + Sophoraflavanone G  (cytosol)
   Genes: A135_RS22695

11. dimethylallyl-diphosphate:naringenin 8-dimethylallyltransferase
   Dimethylallyl diphosphate + Naringenin <-> Flavaprenin + Diphosphate  (cytosol)
   Genes: A135_RS00205 or WP_001305044.1

12. 1-hydroxy-2-methyl-2-(E)-butenyl 4-diphosphate reductase (ipdp), EC 1.17.1.2
   1-hydroxy-2-methyl-2-(E)-butenyl 4-diphosphate + H+ + NADH -> H2O + Isopentenyl diphosphate + NAD+  (cytosol)
   Genes: A135_RS21225 or WP_001166395.1
   MetaNetX MNXR55660

13. geranylgeranyltranstransferase, EC 2.5.1.81
   2-trans,6-trans,10-trans-geranylgeranyl diphosphate(3-) + Isopentenyl diphosphate -> all-trans-Pentaprenyl diphosphate + Diphosphate  (cytosol)
   Genes: A135_RS04050
   MetaNetX MNXR71442

14. trans-pentaprenyltranstransferase, EC 2.5.1.90
   Isopentenyl diphosphate + all-trans-Pentaprenyl diphosphate -> all-trans-Hexaprenyl diphosphate + Diphosphate  (cytosol)
   Genes: A135_RS04050
   MetaNetX MNXR74519

15. trans-hexaprenyltranstransferase, EC 2.5.1.30
   all-trans-Hexaprenyl diphosphate + Isopentenyl diphosphate -> all-trans-Heptaprenyl diphosphate + Diphosphate  (cytosol)
   Genes: A135_RS04050
   MetaNetX MNXR69238

16. all-trans-Heptaprenyltransferase, EC 2.5.1.90
   all-trans-Heptaprenyl diphosphate + Isopentenyl diphosphate -> all-trans-Octaprenyl diphosphate + Diphosphate  (cytosol)
   Genes: A135_RS04050
   MetaNetX MNXR74518

17. prenyl transferase, EC 2.5.1.30
   Farnesyl diphosphate + 4 Isopentenyl diphosphate -> all-trans-Heptaprenyl diphosphate + 4 Diphosphate  (cytosol)

18. isopentenyl-diphosphateNAD(P)+ oxidoreductase, EC 1.17.1.2
   1-hydroxy-2-methyl-2-(E)-butenyl 4-diphosphate + H+ + NADPH -> H2O + Isopentenyl diphosphate + NADP+  (cytosol)
   Genes: A135_RS21225 or WP_001166395.1
   MetaNetX MNXR57060

19. S-prenyl-L-cysteine:oxygen oxidoreductase
   H2O + O2 + Prenyl-L-cysteine -> L-cysteine + Hydrogen peroxide + Prenal  (cytosol)
   Genes: WP_001305659.1

20. solanesyl-diphosphate:4-hydroxybenzoate nonaprenyltransferase
   4-hydroxybenzoate + all-trans-Nonaprenyl diphosphate; solanesyl diphosphate <-> Nonaprenyl-4-hydroxybenzoate + Diphosphate  (cytosol)
   Genes: A135_RS23765